Organism: Escherichia coli
Category: Metabolite Pathway / Metabolic

Summary:
Phospholipids are membrane components in E. coli. The major phospholipids of E. coli are phosphatidylethanolamine, phosphatidylglycerol, and cardiolipin. All phospholipids contain sn-glycerol-3-phosphate esterified with fatty acids at the sn-1 and sn-2 positions. The reaction starts from a glycerone phosphate (dihydroxyacetone phosphate) produced in glycolysis. The glycerone phosphate is transformed into an sn-glycerol 3-phosphate (glycerol 3 phosphate) by NADPH-driven glycerol-3-phosphate dehydrogenase. sn-Glycerol 3-phosphate is transformed to a 1-acyl-sn-glycerol 3-phosphate (lysophosphatidic acid). This can be achieved by an sn-glycerol-3-phosphate acyltransferase that interacts either with a long-chain acyl-CoA or with an acyl-[acp]. The 1-acyl-sn-glycerol 3-phosphate is transformed into a 1,2-diacyl-sn-glycerol 3-phosphate (phosphatidic acid) through a 1-acylglycerol-3-phosphate O-acyltransferase. This compound is then converted into a CPD-diacylglycerol through a CTP phosphatidate cytididyltransferase. CPD-diacylglycerol can be transformed either into an L-1-phosphatidylserine or an L-1-phosphatidylglycerol-phosphate through a phosphatidylserine synthase or a phosphatidylglycerophosphate synthase, respectively. The L-1-phosphatidylserine transforms into L-1-phosphatidylethanolamine through a phosphatidylserine decarboxylase. On the other hand, L-1-phosphatidylglycerol-phosphate gets transformed into an L-1-phosphatidyl-glycerol through a phosphatidylglycerophosphatase. These 2 products combine to produce a cardiolipin and an ethanolamine. The L-1 phosphatidyl-glycerol can also interact with cardiolipin synthase resulting in a glycerol and a cardiolipin.

Steps:
1. Hydrogen Ion + PS(16:0/16:0) => PE(16:0/15:0) + Carbon dioxide; catalysed by Phosphatidylserine decarboxylase proenzyme (psd)
2. Dihydroxyacetone phosphate + Hydrogen Ion + NADPH => NADP + Glycerol 3-phosphate; catalysed by glycerol-3-phosphate dehydrogenase (aerobic) (gpsA); EC 1.1.1.94
3. Acyl carrier protein (acpP) + Glycerol 3-phosphate => Acyl carrier protein (acpP) + LPA(18:1(9Z)/0:0); catalysed by Glycerol-3-phosphate acyltransferase (plsB)
4. LPA(18:1(9Z)/0:0) + Stearoyl-CoA => Coenzyme A + DG(19:1(9Z)/18:1(9Z)/0:0); catalysed by 1-acyl-sn-glycerol-3-phosphate acyltransferase (plsC)
5. Cytidine triphosphate + Hydrogen Ion + DG(19:1(9Z)/18:1(9Z)/0:0) => CDP-DG(19:1(9Z)/18:1(9Z)) + Pyrophosphate; catalysed by Phosphatidate cytidylyltransferase (cdsA)
6. CDP-DG(19:1(9Z)/18:1(9Z)) + Glycerol 3-phosphate => Cytidine monophosphate + Hydrogen Ion + PGP(18:1(9Z)/18:1(9Z)); catalysed by CDP-diacylglycerol--glycerol-3-phosphate 3-phosphatidyltransferase (pgsA)
7. CDP-DG(19:1(9Z)/18:1(9Z)) + L-Serine => Cytidine monophosphate + Hydrogen Ion + PS(19:iso/18:1(9Z)); catalysed by CDP-diacylglycerol--serine O-phosphatidyltransferase (pssA)
8. Acyl carrier protein (acpP) + LPA(18:1(9Z)/0:0) => Acyl carrier protein (acpP) + DG(19:1(9Z)/18:1(9Z)/0:0); catalysed by 1-acyl-sn-glycerol-3-phosphate acyltransferase (plsC)
9. Octadecenoyl-CoA (N-C18:1CoA) + Glycerol 3-phosphate => Coenzyme A + LPA(18:1(9Z)/0:0); catalysed by Glycerol-3-phosphate acyltransferase (plsB)
10. Water + PGP(16:0/16:0) => PG(15:0/16:1) + Phosphate; catalysed by phosphatidylglycerophosphatase (pgpB, pgpA)
11. PG(15:0/16:1) + PE(15:0/16:0) => Ethanolamine + CL(16:0/15:0cyclo/16:1(9Z)/15:0cyclo); catalysed by cardiolipin synthase c (clsC)

Linked pathways:
glycolysis and pyruvate dehydrogenase (SMP00807)

Proteins:
1-acyl-sn-glycerol-3-phosphate acyltransferase (plsC, P26647); Glycerol-3-phosphate dehydrogenase [NAD(P)+] (gpsA, P0A6S7); Phosphatidylglycerophosphatase A (pgpA, P18200); CDP-diacylglycerol--serine O-phosphatidyltransferase (pssA, P23830); Acyl carrier protein (acpP, P0A6A8); Glycerol-3-phosphate acyltransferase (plsB, P0A7A7); CDP-diacylglycerol--glycerol-3-phosphate 3-phosphatidyltransferase (pgsA, P0ABF8); cardiolipin synthase c (clsC, P75919); Phosphatidate cytidylyltransferase (cdsA, P0ABG1); Phosphatidylserine decarboxylase proenzyme (psd, P0A8K1); Phosphatidylglycerophosphatase B (pgpB, P0A924)

Metabolites:
CDP-DG(19:1(9Z)/18:1(9Z)); CL(16:0/15:0cyclo/16:1(9Z)/15:0cyclo); Carbon dioxide; Coenzyme A; Cytidine monophosphate; Cytidine triphosphate; DG(19:1(9Z)/18:1(9Z)/0:0); Dihydroxyacetone phosphate; Ethanolamine; Glycerol 3-phosphate; Hydrogen Ion; L-Serine; LPA(18:1(9Z)/0:0); NADP; NADPH; Octadecenoyl-CoA (N-C18:1CoA); PE(15:0/16:0); PE(16:0/15:0); PG(15:0/16:1); PGP(16:0/16:0); PGP(18:1(9Z)/18:1(9Z)); PS(16:0/16:0); PS(19:iso/18:1(9Z)); Phosphate; Pyrophosphate; Stearoyl-CoA; Water

References:
PMID 26443744, PMID 8041620, PMID 9278503, PMID 16738553, PMID 10074094, PMID 6251087, PMID 6997313, PMID 1557036, PMID 2995358, PMID 2002065, PMID 9205837, PMID 3042771, PMID 7610040, PMID 3003065, PMID 8195097, PMID 9097040, PMID 2846511, PMID 8940025

Pathway: Phospholipid Biosynthesis CL(16:0/15:0cycw5/16:1(9Z)/15:0cycw5) (SMP0001247, PW001231)